AGORA2 Escherichia coli DEC1B: Cell wall biosynthesis
Organism: Escherichia coli DEC1B
39 reactions and 37 genes.

1. R07384 (CDPEAS)
   CMP + 2 H+ + Plasmenylethanolamine <=> 1-Alkenyl-2-acylglycerol + CDP-ethanolamine(1-)  (cytosol)
   Genes: WP_000964131.1 or BC88_RS23155

2. Ethanolamine ammonia-lyase (ETHAAL), EC 4.3.1.7
   Ethanolamine => Acetaldehyde + Ammonium  (cytosol)
   Genes: (WP_000769961.1 or BC88_RS11125) or (WP_000372324.1 or BC88_RS11130) or (BC88_RS17695 or WP_000423742.1)

3. Ethanolamine phosphorylase (ETHAP), EC 4.99.1.-
   Ethanolamine + phosphate => (2-Aminoethyl)phosphonate + Hydrogen peroxide  (cytosol)
   Genes: BC88_RS06310

4. glucosamine-1-phosphate N-acetyltransferase (G1PACT), EC 2.3.1.157
   Acetyl-CoA + D-Glucosamine 1-phosphate => N-Acetyl-D-glucosamine 1-phosphate + CoA + H+  (cytosol)
   Genes: 868134.3.4343_5_4.peg

5. glutamine synthetase (uaaAgld) (GLNSP1), EC 6.3.1.2
   ATP + Ammonium + Undecaprenyl-diphospho-N-acetylmuramoyl-(N-acetylglucosamine)-L-alanyl-D-glutamyl-L-lysyl-D-alanyl-D-alanine => ADP + H+ + phosphate + Undecaprenyl-diphospho-N-acetylmuramoyl-(N-acetylglucosamine)-L-alanyl-D-glutaminyl-L-lysyl-D-alanyl-D-alanine  (cytosol)
   Genes: BC88_RS03535

6. 3-hydroxybutyryl-CoA dehydrogenase (HBCD), EC 1.1.1.157
   3-hydroxyadipyl-CoA + NAD+ => 2 H+ + NADH + 3-Oxoadipyl-CoA  (cytosol)

7. Hexadecanoyl(palmitoyl)-glycerol-3-phosphate O-acyltransferase (HDG3PACT)
   Glycerol 3-phosphate + fa6coa,Iso-C16:0 CoA Isohexadecanoyl-CoA <=> 1-hexadecanoyl-sn-glycerol 3-phosphate + CoA  (cytosol)
   Genes: (WP_001272796.1 or BC88_RS02555) or (BC88_RS07685 and BC88_RS17975)

8. phosphoglucosamine mutase (PGAMT), EC 5.4.2.10
   D-Glucosamine 1-phosphate <=> D-Glucosamine 6-phosphate  (cytosol)
   Genes: 868134.3.3714_3.peg

9. Stearoyl-glycerol-3-phosphate O-acyltransferase (SGAT)
   Glycerol 3-phosphate + Stearoyl-CoA (n-C18:0CoA) => 1-octadecanoyl-sn-glycerol 3-phosphate + CoA  (cytosol)
   Genes: (WP_001272796.1 or BC88_RS02555) or (BC88_RS17975 and BC88_RS07685)

10. Tetradecanoyl-CoA(myristoyl)-glycerol-3-phosphate O-acyltransferase (TDG3PACT)
   Glycerol 3-phosphate + Tetradecanoyl-CoA (n-C14:0CoA) <=> 1-tetradecanoyl-sn-glycerol 3-phosphate + CoA  (cytosol)
   Genes: (BC88_RS02555 or WP_001272796.1) or (BC88_RS17975 and BC88_RS07685)

11. dTDP-4-amino-4,6-dideoxy-D-glucose transaminase (TDPAGTA), EC 2.6.1.59
   dTDP-4-dehydro-6-deoxy-alpha-D-glucose(2-) + L-glutamate => 2-Oxoglutarate + dTDP-4-amino-4,6-dideoxy-D-galactose  (cytosol)
   Genes: BC88_RS04035

12. dTDP-4-amino-4,6-dideoxy-D-glucose acetyltransferase (TDPADGAT), EC 2.3.1.210
   Acetyl-CoA + dTDP-4-amino-4,6-dideoxy-D-galactose => CoA + dTDP-4-acetamido-4,6-dideoxy-D-galactose + H+  (cytosol)
   Genes: BC88_RS04040

13. DTDP-4-Dehydrorhamnose 3, 5-Epimerase (TDPDRE), EC 5.1.3.13
   dTDP-4-dehydro-6-deoxy-alpha-D-glucose(2-) => dTDP-4-dehydro-6-deoxy-L-mannose(2-)  (cytosol)

14. myristoyl-lipoteichoic acid synthesis (n=24), linked, N-acetylglucosamine substituted (TECA5S140), EC 2.7.8.-
   Myristoyllipoteichoic acid (n=24), linked, unsubstituted + 24 UDP-N-acetyl-alpha-D-glucosamine(2-) <=> 24 H+ + Myristoyllipoteichoic acid (n=24), linked, N-acetyl-D-glucosamine + 24 UDP  (cytosol)
   Genes: BC88_RS04070

15. palmitoyl-lipoteichoic acid synthesis (n=24), linked, N-acetylglucosamine substituted (TECA5S160), EC 2.7.8.-
   Palmitoyllipoteichoic acid (n=24), linked, unsubstituted + 24 UDP-N-acetyl-alpha-D-glucosamine(2-) <=> 24 H+ + Palmitoyllipoteichoic acid (n=24), linked, N-acetyl-D-glucosamine + 24 UDP  (cytosol)
   Genes: BC88_RS04070

16. stearoyl-lipoteichoic acid synthesis (n=24), linked, N-acetylglucosamine substituted (TECA5S180), EC 2.7.8.-
   Stearoyllipoteichoic acid (n=24), linked, unsubstituted + 24 UDP-N-acetyl-alpha-D-glucosamine(2-) <=> 24 H+ + Stearoyllipoteichoic acid (n=24), linked, N-acetyl-D-glucosamine + 24 UDP  (cytosol)
   Genes: BC88_RS04070

17. anteisopentadecanoyl-lipoteichoic acid synthesis (n=24), linked, N-acetylglucosamine substituted (TECA5SAI15), EC 2.7.8.-
   Anteisopentadecanoyllipoteichoic acid (n=24), linked, unsubstituted + 24 UDP-N-acetyl-alpha-D-glucosamine(2-) <=> Anteisopentadecanoyllipoteichoic acid (n=24), linked, N-acetyl-D-glucosamine + 24 H+ + 24 UDP  (cytosol)
   Genes: BC88_RS04070

18. anteisoheptadecanoyl-lipoteichoic acid synthesis (n=24), linked, N-acetylglucosamine substituted (TECA5SAI17), EC 2.7.8.-
   Anteisoheptadecanoyllipoteichoic acid (n=24), linked, unsubstituted + 24 UDP-N-acetyl-alpha-D-glucosamine(2-) <=> Anteisoheptadecanoyllipoteichoic acid (n=24), linked, N-acetyl-D-glucosamine + 24 H+ + 24 UDP  (cytosol)
   Genes: BC88_RS04070

19. isotetradecanoyl-lipoteichoic acid synthesis (n=24), linked, N-acetylglucosamine substituted (TECA5SI14), EC 2.7.8.-
   Isotetradecanoyllipoteichoic acid (n=24), linked, unsubstituted + 24 UDP-N-acetyl-alpha-D-glucosamine(2-) <=> 24 H+ + Isotetradecanoyllipoteichoic acid (n=24), linked, N-acetyl-D-glucosamine + 24 UDP  (cytosol)
   Genes: BC88_RS04070

20. isopentadecanoyl-lipoteichoic acid synthesis (n=24), linked, N-acetylglucosamine substituted (TECA5SI15), EC 2.7.8.-
   Isopentadecanoyllipoteichoic acid (n=24), linked, unsubstituted + 24 UDP-N-acetyl-alpha-D-glucosamine(2-) <=> 24 H+ + Isopentadecanoyllipoteichoic acid (n=24), linked, N-acetyl-D-glucosamine + 24 UDP  (cytosol)
   Genes: BC88_RS04070

21. isohexadecanoyl-lipoteichoic acid synthesis (n=24), linked, N-acetylglucosamine substituted (TECA5SI16), EC 2.7.8.-
   Isohexadecanoyllipoteichoic acid (n=24), linked, unsubstituted + 24 UDP-N-acetyl-alpha-D-glucosamine(2-) <=> 24 H+ + Isohexadecanoyllipoteichoic acid (n=24), linked, N-acetyl-D-glucosamine + 24 UDP  (cytosol)
   Genes: BC88_RS04070

22. isoheptadecanoyl-lipoteichoic acid synthesis (n=24), linked, N-acetylglucosamine substituted (TECA5SI17), EC 2.7.8.-
   Isoheptadecanoyllipoteichoic acid (n=24), linked, unsubstituted + 24 UDP-N-acetyl-alpha-D-glucosamine(2-) <=> 24 H+ + Isoheptadecanoyllipoteichoic acid (n=24), linked, N-acetyl-D-glucosamine + 24 UDP  (cytosol)
   Genes: BC88_RS04070

23. UDP-N-acetylenolpyruvoylglucosamine reductase (UAPGR), EC 1.1.1.158
   H+ + NADPH + UDP-N-acetyl-3-O-(1-carboxyvinyl)-D-glucosamine => NADP+ + UDP-N-acetylmuramate  (cytosol)
   Genes: BC88_RS02945 or WP_001016654.1

24. UDP-N-acetylmuramoyl-L-alanine synthetase (UAMAS), EC 6.3.2.8
   L-alanine + ATP + UDP-N-acetylmuramate => ADP + H+ + phosphate + UDP-N-acetylmuramoyl-L-alanine  (cytosol)
   Genes: BC88_RS23135 or (WP_000030920.1 or WP_000919226.1)

25. UDP-N-acetylmuramoyl-L-alanyl-D-glutamate synthetase (UAMAGS), EC 6.3.2.9
   ATP + D-Glutamate + UDP-N-acetylmuramoyl-L-alanine => ADP + H+ + phosphate + UDP-N-acetylmuramoyl-L-alanyl-D-glutamate  (cytosol)
   Genes: BC88_RS23150

26. UDP-N-acetylmuramoyl-L-alanyl-D-glutamate:L-lysine ligase (AMAGLL)
   ATP + L-lysine + UDP-N-acetylmuramoyl-L-alanyl-D-glutamate <=> ADP + H+ + phosphate + UDP-N-acetylmuramoyl-L-alanyl-alpha-D-glutamyl-L-lysine  (cytosol)
   Genes: BC88_RS08910 or WP_000192755.1

27. UDP-N-acetylmuramoyl-L-alanyl-D-glutamyl-meso-2,6-diaminopimelate synthetase (UAAGDS), EC 6.3.2.13
   meso-2,6-Diaminoheptanedioate + ATP + UDP-N-acetylmuramoyl-L-alanyl-D-glutamate => ADP + H+ + phosphate + UDP-N-acetylmuramoyl-L-alanyl-D-gamma-glutamyl-meso-2,6-diaminopimelate  (cytosol)
   Genes: BC88_RS23165

28. UDP-N-acetylmuramoyl-L-alanyl-D-glutamyl-meso-2,6-diaminopimeloyl-D-alanyl-D-alanine synthetase (UGMDDS), EC 6.3.2.15
   D-Alanyl-D-alanine + ATP + UDP-N-acetylmuramoyl-L-alanyl-D-gamma-glutamyl-meso-2,6-diaminopimelate => ADP + H+ + phosphate + UDP-N-acetylmuramoyl-L-alanyl-D-glutamyl-meso-2,6-diaminopimeloyl-D-alanyl-D-alanine  (cytosol)

29. phospho-N-acetylmuramoyl-pentapeptide-transferase (meso-2,6-diaminopimelate) (PAPPT3), EC 2.7.8.13
   Undecaprenyl phosphate + UDP-N-acetylmuramoyl-L-alanyl-D-glutamyl-meso-2,6-diaminopimeloyl-D-alanyl-D-alanine => Undecaprenyl-diphospho-N-acetylmuramoyl-L-alanyl-D-glutamyl-meso-2,6-diaminopimeloyl-D-alanyl-D-alanine + UMP  (cytosol)
   Genes: WP_000964131.1 or BC88_RS23155

30. UDP-N-acetylglucosamine-N-acetylmuramyl-(pentapeptide)pyrophosphoryl-undecaprenol N-acetylglucosamine transferase (UAGPT3), EC 2.4.1.227
   UDP-N-acetyl-alpha-D-glucosamine(2-) + Undecaprenyl-diphospho-N-acetylmuramoyl-L-alanyl-D-glutamyl-meso-2,6-diaminopimeloyl-D-alanyl-D-alanine => H+ + Undecaprenyl-diphospho-N-acetylmuramoyl-(N-acetylglucosamine)-L-ala-D-glu-meso-2,6-diaminopimeloyl-D-ala-D-ala + UDP  (cytosol)
   Genes: WP_000016564.1 or BC88_RS23140

31. glutamine synthetase (uaagmda) (GLNSP3), EC 6.3.1.2
   ATP + Ammonium + Undecaprenyl-diphospho-N-acetylmuramoyl-(N-acetylglucosamine)-L-ala-D-glu-meso-2,6-diaminopimeloyl-D-ala-D-ala => ADP + H+ + phosphate + Undecaprenyl-diphospho-N-acetylmuramoyl-(N-acetylglucosamine)-L-alanyl-D-glutaminyl-meso-2,6-diaminopimeloyl-D-alanyl-D-alanine  (cytosol)
   Genes: BC88_RS03535

32. Peptidoglycan subunit synthesis (PEPGLY)
   Peptidoglycan polymer (n-1 subunits) + H+ + Undecaprenyl-diphospho-N-acetylmuramoyl-(N-acetylglucosamine)-L-ala-D-glu-meso-2,6-diaminopimeloyl-D-ala-D-ala => Peptidoglycan polymer (n subunits) + CO2 + Undecaprenyl diphosphate  (cytosol)
   Genes: BC88_RS06200 or BC88_RS22875

33. undecaprenyl-diphosphatase (UDCPDP), EC 3.6.1.27
   H2O + Undecaprenyl diphosphate => H+ + phosphate + Undecaprenyl phosphate  (cytosol)
   Genes: WP_000892317.1 or WP_001296428.1 or BC88_RS07695

34. UDP-N-acetylglucosamine:undecaprenylphosphate N-acetylglucosamine -1-phosphate transferase (ACGAMT), EC 2.7.8.33
   UDP-N-acetyl-alpha-D-glucosamine(2-) + Undecaprenyl phosphate => UMP + Undecaprenyl diphospho N-acetyl-glucosamine  (cytosol)
   Genes: BC88_RS04070

35. phospho-N-acetylmuramoyl-pentapeptide-transferase (gamma-glutamate) (PAPPT2), EC 2.7.8.13
   UDP-N-acetylmuramoyl-L-alanyl-gamma-D-glutamyl-L-lysyl-D-alanyl-D-alanine + Undecaprenyl phosphate => Undecaprenyl-diphospho-N-acetylmuramoyl-L-alanyl-gamma-D-glutamyl-L-lysyl-D-alanyl-D-alanine + UMP  (cytosol)
   Genes: BC88_RS23155 or WP_000964131.1

36. UDP-N-acetylglucosamine-N-acetylmuramyl-(pentapeptide)pyrophosphoryl-undecaprenol N-acetylglucosamine transferase (UAGPT2), EC 2.4.1.227
   Undecaprenyl-diphospho-N-acetylmuramoyl-L-alanyl-gamma-D-glutamyl-L-lysyl-D-alanyl-D-alanine + UDP-N-acetyl-alpha-D-glucosamine(2-) => H+ + Undecaprenyl-diphospho-N-acetylmuramoyl-(N-acetylglucosamine)-L-alanyl-gamma-D-glutamyl-L-lysyl-D-alanyl-D-alanine + UDP  (cytosol)
   Genes: BC88_RS23140 or WP_000016564.1

37. glutamine synthetase (uaaGgla) (GLNSP2), EC 6.3.1.2
   ATP + Ammonium + Undecaprenyl-diphospho-N-acetylmuramoyl-(N-acetylglucosamine)-L-alanyl-gamma-D-glutamyl-L-lysyl-D-alanyl-D-alanine => ADP + H+ + phosphate + Undecaprenyl-diphospho-N-acetylmuramoyl-(N-acetylglucosamine)-L-alanyl-D-isoglutaminyl-L-lysyl-D-alanyl-D-alanine  (cytosol)
   Genes: BC88_RS03535

38. Undecaprenyl diphosphate synthase (UDCPDPS), EC 2.5.1.31
   Farnesyl diphosphate + 8 Isopentenyl diphosphate => 8 Diphosphate + Undecaprenyl diphosphate  (cytosol)
   Genes: BC88_RS22735

39. URFGTT, EC 2.1.1.-
   2-Octaprenyl-6-methoxy-1,4-benzoquinone + S-Adenosyl-L-methionine => 2-Octaprenyl-3-methyl-6-methoxy-1,4-benzoquinone + S-Adenosyl-L-homocysteine + H+  (cytosol)
   Genes: 868134.3.4455_13.peg

Genes: BC88_RS04070, BC88_RS08910, WP_000192755.1, WP_000964131.1, BC88_RS23155, WP_000769961.1, BC88_RS11125, WP_000372324.1, BC88_RS11130, BC88_RS17695, WP_000423742.1, BC88_RS06310, 868134.3.4343_5_4.peg, BC88_RS03535, WP_001272796.1, BC88_RS02555, BC88_RS07685, BC88_RS17975, BC88_RS06200, BC88_RS22875, 868134.3.3714_3.peg, BC88_RS04040, BC88_RS04035, BC88_RS23165, BC88_RS23140, WP_000016564.1, BC88_RS23150, BC88_RS23135, WP_000030920.1, WP_000919226.1, BC88_RS02945, WP_001016654.1, WP_000892317.1, WP_001296428.1, BC88_RS07695, BC88_RS22735, 868134.3.4455_13.peg